Path2Models BMID000000142064: genome-scale metabolic model of Streptococcus salivarius (strain JIM8777)
Generated automatically from KEGG and MetaCyc with the SuBliMinaL Toolbox for the Path2Models project (PMID 24180668). The file also holds 676 placeholder transport steps without genes, one for each metabolite, which are not listed.

The model has 658 reactions, 1295 metabolites and 378 genes. Metabolites by compartment: intracellular 632, extracellular 630, biomass 33.
The model assigns no subsystems; reactions are grouped by the KEGG pathway of their KEGG reaction, so a group may be only a fragment of its pathway. Arrows are two-way because the pipeline did not curate directions.

Subsystems (reactions, genes):
- Purine metabolism: 69, 54
- Pyrimidine metabolism: 64, 45
- Fatty acid biosynthesis: 42, 11
- Glycolysis / Gluconeogenesis: 41, 37
- Phenylalanine, tyrosine and tryptophan biosynthesis: 29, 19
- Amino sugar and nucleotide sugar metabolism: 26, 26
- Pyruvate metabolism: 24, 26
- Cysteine and methionine metabolism: 24, 18
- Valine, leucine and isoleucine biosynthesis: 24, 12
- Folate biosynthesis: 24, 12
- Aminoacyl-tRNA biosynthesis: 24, 25
- One carbon pool by folate: 23, 12
- Alanine, aspartate and glutamate metabolism: 22, 17
- Arginine and proline metabolism: 22, 15
- Starch and sucrose metabolism: 21, 20
- Citrate cycle (TCA cycle): 19, 15
- Glycine, serine and threonine metabolism: 19, 24
- Methane metabolism: 17, 27
- Peptidoglycan biosynthesis: 17, 14
- Carbon fixation in photosynthetic organisms: 15, 11
- Carbon fixation pathways in prokaryotes: 15, 24
- Lysine biosynthesis: 15, 13
- Pantothenate and CoA biosynthesis: 15, 14
- Pentose phosphate pathway: 14, 11
- Galactose metabolism: 14, 8
- Reactions with no subsystem: 14, 24
- Fructose and mannose metabolism: 13, 13
- Valine, leucine and isoleucine degradation: 11, 10
- Terpenoid backbone biosynthesis: 11, 8
- Glycerophospholipid metabolism: 11, 8
- Histidine metabolism: 10, 11
- Glycerolipid metabolism: 9, 9
- Vitamin B6 metabolism: 9, 6
- Nicotinate and nicotinamide metabolism: 9, 6
- Glyoxylate and dicarboxylate metabolism: 8, 6
- Butanoate metabolism: 8, 15
- Biotin metabolism: 8, 4
- Selenocompound metabolism: 7, 6
- Streptomycin biosynthesis: 7, 7
- D-Glutamine and D-glutamate metabolism: 6, 5
- Nitrogen metabolism: 6, 5
- Phenylalanine metabolism: 6, 3
- Glutathione metabolism: 6, 5
- Biosynthesis of unsaturated fatty acids: 5, 4
- Ubiquinone and other terpenoid-quinone biosynthesis: 5, 3
- C5-Branched dibasic acid metabolism: 5, 7
- Propanoate metabolism: 5, 9
- Thiamine metabolism: 5, 5
- Inositol phosphate metabolism: 4, 2
- Taurine and hypotaurine metabolism: 4, 5
- Tyrosine metabolism: 4, 3
- Polyketide sugar unit biosynthesis: 4, 4
- Porphyrin and chlorophyll metabolism: 4, 3
- Cyanoamino acid metabolism: 3, 4
- Sulfur metabolism: 3, 3
- Glucosinolate biosynthesis: 3, 2
- D-Alanine metabolism: 3, 4
- Riboflavin metabolism: 3, 1
- Pentose and glucuronate interconversions: 2, 2
- Novobiocin biosynthesis: 2, 2
- Isoquinoline alkaloid biosynthesis: 2, 1
- Tropane, piperidine and pyridine alkaloid biosynthesis: 2, 1
- Styrene degradation: 2, 1
- Benzoate degradation: 2, 2
- Dioxin degradation: 2, 2
- Xylene degradation: 2, 2
- Phosphonate and phosphinate metabolism: 2, 2
- Arachidonic acid metabolism: 2, 1
- Chloroalkane and chloroalkene degradation: 2, 2
- Naphthalene degradation: 2, 2
- Aminobenzoate degradation: 2, 2
- Lipoic acid metabolism: 2, 1
- Sphingolipid metabolism: 2, 1
- Retinol metabolism: 2, 1
- Atrazine degradation: 1, 3
- Synthesis and degradation of ketone bodies: 1, 1
- Benzoxazinoid biosynthesis: 1, 1
- Butirosin and neomycin biosynthesis: 1, 1
- Biosynthesis of vancomycin group antibiotics: 1, 1
- Tetracycline biosynthesis: 1, 4
- Aflatoxin biosynthesis: 1, 4
- Zeatin biosynthesis: 1, 1
- Biosynthesis of ansamycins: 1, 1

Biomass reaction BIOMASS_REACTION: glycine + L-tyrosine zwitterion + L-aspartate(1-) + L-lysinium(1+) + L-threonine zwitterion + L-isoleucine zwitterion + L-leucine zwitterion + L-valine zwitterion + L-argininium(1+) + L-asparagine zwitterion + glutamate(1-) + L-glutamine zwitterion + L-proline + L-histidine zwitterion + L-alanine zwitterion + L-serine + L-cysteine zwitterion + L-methionine zwitterion + L-phenylalanine + L-tryptophan zwitterion + AMP + GMP(3-) + CMP + UMP(2-) + dAMP + dGMP(2-) + dCMP(2-) + dTMP + glycogen + ATP => ADP + phosphate + biomass